One subsystem of AGORA2 Streptococcus sanguinis SK1, a genome-scale metabolic model of Streptococcus sanguinis SK1, version 2.01: 17 reactions and 23 genes.

1. dCMP deaminase irreversible
   dCMP + Water + proton -> dUMP + Ammonium  (cytosol)
   Genes: DQM63_RS07255 or A0W71_RS09175

2. 5-Nucleotidase (dUMP), EC 3.1.3.5, 3.1.3.89
   dUMP + Water -> Deoxyuridine + hydrogenphosphate  (cytosol)
   Genes: A0W71_RS00585
   Rhea 29358; KEGG R02102; MetaNetX MNXR102028

3. dCTP aminohydrolase (dUMP-forming)
   dCTP + 2 Water -> dUMP + Ammonium + Diphosphate  (cytosol)
   Genes: A0W71_RS06845 or DQM63_RS05065
   MetaNetX MNXR93919

4. NAD dependent dihydoorotic acid dehydrogenase
   (S)-dihydroorotate + Nicotinamide adenine dinucleotide -> proton + Nicotinamide adenine dinucleotide - reduced + Orotate  (cytosol)
   Genes: 888807.3.533_10.peg or 888807.3.534_11.peg

5. Dihydropyrimidinase (5, 6-Dihydrouracil), EC 3.5.2.2
   5,6-dihydrouracil + Water -> N-carbamoyl-beta-alaninate + proton  (cytosol)
   Genes: A0W71_RS09305 or A0W71_RS00010 or A0W71_RS09990 or A0W71_RS09300 or A0W71_RS09985
   Rhea 16124; KEGG R02269; MetaNetX MNXR97432

6. DUTP Diphosphatase, EC 3.6.1.-, 3.6.1.23, 3.6.1.9
   dUTP + Water -> dUMP + proton + Diphosphate  (cytosol)
   Genes: (DQM63_RS01035 or A0W71_RS05110) or (DQM63_RS02055 or A0W71_RS08590)
   Rhea 10251; KEGG R02100; MetaNetX MNXR97822

7. 5-Nucleotidase (UMP), EC 3.1.3.5
   Water + UMP -> hydrogenphosphate + Uridine  (cytosol)
   Genes: A0W71_RS00585
   Rhea 29362; KEGG R00963; MetaNetX MNXR102032

8. Pyrimidine-Nucleoside Phosphorylase (Uracil), EC 2.4.2.2, 2.4.2.3
   hydrogenphosphate + Uridine <-> alpha-D-Ribose 1-phosphate + uracil  (cytosol)
   Genes: (DQM63_RS05055 or A0W71_RS06835) or (A0W71_RS01930 or A0W71_RS02570)
   Rhea 24391; KEGG R01876; MetaNetX MNXR103377

9. pyrimidine nucleoside phosphorylase cytosine, EC 2.4.2.2
   cytosine + alpha-D-Ribose 1-phosphate <-> Cytidine + hydrogenphosphate  (cytosol)
   Genes: A0W71_RS06835 or DQM63_RS05055
   MetaNetX MNXR4547

10. Cytidine Deaminase, EC 3.5.4.5
   Cytidine + Water + proton -> Ammonium + Uridine  (cytosol)
   Genes: (A0W71_RS06845 or DQM63_RS05065) or A0W71_RS02255
   Rhea 16072; KEGG R01878; MetaNetX MNXR97039

11. 5-Nucleotidase (dCMP), EC 3.1.3.5, 3.1.3.89
   dCMP + Water -> Deoxycytidine + hydrogenphosphate  (cytosol)
   Genes: A0W71_RS00585
   Rhea 29366; KEGG R01664; MetaNetX MNXR102033

12. Deoxycytidine Deaminase, EC 3.5.4.5
   Deoxycytidine + Water + proton -> Deoxyuridine + Ammonium  (cytosol)
   Genes: (A0W71_RS06845 or DQM63_RS05065) or A0W71_RS02255
   Rhea 13436; KEGG R02485; MetaNetX MNXR97207

13. 5-Nucleotidase (CMP), EC 3.1.3.5, 3.1.3.91
   CMP + Water -> Cytidine + hydrogenphosphate  (cytosol)
   Genes: A0W71_RS00585
   Rhea 29370; KEGG R00511; MetaNetX MNXR102034

14. 5-Nucleotidase (dTMP), EC 3.1.3.35, 3.1.3.5, 3.1.3.89
   dTMP + Water -> hydrogenphosphate + Thymidine  (cytosol)
   Genes: A0W71_RS00585
   Rhea 11083; KEGG R01569; MetaNetX MNXR102035

15. 5, 6-Dihydrouracil:NAD+ Oxidoreductase, EC 1.3.1.1
   5,6-dihydrouracil + Nicotinamide adenine dinucleotide -> proton + Nicotinamide adenine dinucleotide - reduced + uracil  (cytosol)
   Genes: DQM63_RS07125 or A0W71_RS09040
   MetaNetX MNXR5810

16. 5, 6-Dihydrothymine:NAD+ Oxidoreductase, EC 1.3.1.1
   proton + Nicotinamide adenine dinucleotide - reduced + Thymine -> 5,6-dihydrothymine + Nicotinamide adenine dinucleotide  (cytosol)
   Genes: DQM63_RS07125 or A0W71_RS09040
   KEGG R01414; MetaNetX MNXR105323

17. Dihydropyrimidinase (Dihydrothymine), EC 3.5.2.2
   5,6-dihydrothymine + Water -> 3-Ureidoisobutyrate + proton  (cytosol)
   Genes: A0W71_RS09300 or A0W71_RS09985 or A0W71_RS09990 or A0W71_RS09305 or A0W71_RS00010
   MetaNetX MNXR97433

Subsystem: Pyrimidine catabolism